A KEGG organism pathway
Organism: Psychrobacter sp. PRwf-1 (Prokaryotes > Bacteria > other Gammaproteobacteria > Psychrobacter)
Derived from the reference map by orthology, which does not show that the pathway is active here.

Reactions
- trans-3-Chloro-2-propene-1-ol => trans-3-Chloroallyl aldehyde. trans-3-Chloro-2-propene-1-ol + NAD+ <=> trans-3-Chloroallyl aldehyde + NADH + H+ (R05233, EC 1.1.1.1). Catalysed by S-(hydroxymethyl)glutathione dehydrogenase / alcohol dehydrogenase: PsycPRwf_1032; alcohol dehydrogenase: PsycPRwf_1071.
- cis-3-Chloro-2-propene-1-ol => cis-3-Chloroallyl aldehyde. cis-3-Chloro-2-propene-1-ol + NAD+ <=> cis-3-Chloroallyl aldehyde + NADH + H+ (R05234, EC 1.1.1.1). Catalysed by S-(hydroxymethyl)glutathione dehydrogenase / alcohol dehydrogenase: PsycPRwf_1032; alcohol dehydrogenase: PsycPRwf_1071.

This pathway is Chloroalkane and chloroalkene degradation - Psychrobacter sp. PRwf-1.
KEGG pathway prw00625
Class: Metabolism > Xenobiotics biodegradation and metabolism
